Cyanoamino acid metabolism - Mycobacterium tuberculosis KZN 605
KEGG pathway mtz00460
Organism: Mycobacterium tuberculosis KZN 605 (Prokaryotes > Bacteria > Actinomycetota > Mycobacterium)
Genes are placed on KEGG's reference pathway by orthology. The organism may not use every step.
Class: Metabolism > Metabolism of other amino acids

Reactions
  L-Asparagine => L-Aspartate. L-Asparagine + H2O <=> L-Aspartate + Ammonia (R00485, EC 3.5.1.1). Catalysed by L-asparaginase: TBXG_002420.
  3-Cyano-L-alanine => gamma-Glutamyl-beta-cyanoalanine. 3-Cyano-L-alanine + L-Glutamate <=> gamma-Glutamyl-beta-cyanoalanine + H2O (R03970, EC 2.3.2.2). Catalysed by gamma-glutamyltranspeptidase / glutathione hydrolase: TBXG_000781, TBXG_001567.
  3-Aminopropiononitrile => gamma-Glutamyl-beta-aminopropiononitrile. 3-Aminopropiononitrile + L-Glutamate <=> gamma-Glutamyl-beta-aminopropiononitrile + H2O (R03971, EC 2.3.2.2). Catalysed by gamma-glutamyltranspeptidase / glutathione hydrolase: TBXG_000781, TBXG_001567.
  Dhurrin => (S)-4-Hydroxymandelonitrile. Dhurrin + H2O <=> (S)-4-Hydroxymandelonitrile + beta-D-Glucose (R10035, EC 3.2.1.21). Catalysed by beta-glucosidase: TBXG_000188.
  Glycine <=> L-Serine. 5,10-Methylenetetrahydrofolate + Glycine + H2O <=> Tetrahydrofolate + L-Serine (R00945, EC 2.1.2.1). Catalysed by glycine hydroxymethyltransferase: TBXG_000070, TBXG_002871.
  Prunasin => Mandelonitrile. Prunasin + H2O <=> Mandelonitrile + D-Glucose (R02558, EC 3.2.1.21). Catalysed by beta-glucosidase: TBXG_000188.
  Amygdalin => Prunasin. Prunasin + D-Glucose <=> Amygdalin + H2O (R02985, EC 3.2.1.21). Catalysed by beta-glucosidase: TBXG_000188.
  Lotaustralin => (2R)-2-Hydroxy-2-methylbutanenitrile. Lotaustralin + H2O <=> (2R)-2-Hydroxy-2-methylbutanenitrile + beta-D-Glucose (R10039, EC 3.2.1.21). Catalysed by beta-glucosidase: TBXG_000188.
  Linamarin => Acetone cyanohydrin. Linamarin + H2O <=> Acetone cyanohydrin + beta-D-Glucose (R10040, EC 3.2.1.21). Catalysed by beta-glucosidase: TBXG_000188.
